AGORA 1.03 Eikenella corrodens ATCC 23834: genome-scale metabolic model of Eikenella corrodens ATCC 23834
AGORA reconstructs the metabolism of human gut microbes semi-automatically (Magnusdottir et al. 2017, PMID 27893703).

The model has 1078 reactions, 980 metabolites and 585 genes. Metabolites by compartment: cytosol 885, extracellular space 95.

Subsystems (reactions, genes):
- Glycerophospholipid metabolism: 133, 18
- Fatty acid synthesis: 115, 7
- Transport, extracellular: 106, 49
- Exchange/demand reaction: 106, 103
- Nucleotide interconversion: 57, 23
- Folate metabolism: 34, 19
- Lipopolysaccharide biosynthesis: 30, 19
- Valine, leucine, and isoleucine metabolism: 23, 14
- Glycolysis/gluconeogenesis: 23, 22
- Cell wall biosynthesis: 23, 17
- Ubiquinone and other terpenoid-quinone biosynthesis: 21, 10
- Methionine and cysteine metabolism: 19, 16
- Peptide metabolism: 18, 4
- Terpenoid backbone biosynthesis: 17, 10
- Citric acid cycle: 16, 17
- Glycine, serine, alanine, and threonine metabolism: 16, 17
- NAD metabolism: 16, 11
- Arginine and proline metabolism: 15, 9
- Vitamin B6 metabolism: 14, 9
- Pyruvate metabolism: 14, 18
- Vitamin B12 metabolism: 14, 4
- Vitamin B2 metabolism: 14, 13
- Pentose phosphate pathway: 14, 15
- Pyrimidine synthesis: 12, 17
- Phenylalanine metabolism: 12, 11
- CoA synthesis: 11, 10
- Tryptophan metabolism: 11, 8
- Purine synthesis: 11, 10
- Thiamine metabolism: 10, 6
- Propanoate metabolism: 9, 9
- Lysine metabolism: 9, 5
- Alanine and aspartate metabolism: 9, 6
- Tyrosine metabolism: 8, 7
- Aminosugar metabolism: 7, 7
- Pyrimidine catabolism: 7, 4
- Heme synthesis: 7, 6
- Pentose and glucuronate interconversions: 6, 7
- Reactions with no subsystem: 6, 27
- Fructose and mannose metabolism: 6, 7
- Biotin metabolism: 5, 6
- Glutamate metabolism: 5, 5
- beta-Alanine metabolism: 4, 3
- Nucleotide salvage pathway: 4, 3
- Urea cycle: 4, 2
- Butanoate metabolism: 4, 3
- Oxidative phosphorylation: 4, 7
- Cholesterol metabolism: 4, 5
- Histidine metabolism: 4, 4
- Glyoxylate and dicarboxylate metabolism: 4, 4
- Galactose metabolism: 3, 3
- Tetrahydrobiopterin metabolism: 3, 3
- Inositol phosphate metabolism: 3, 2
- Fatty acid oxidation: 2, 3
- Glutathione metabolism: 2, 5
- Nucleotide sugar metabolism: 2, 2
- tRNA Charging: 2, 2
- Nitrogen metabolism: 2, 4
- Purine catabolism: 2, 2
- Others: 2, 2
- ROS detoxification: 2, 3
- Aminobenzoate degradation: 1, 1
- Benzoate degradation: 1, 1
- Ascorbate and aldarate metabolism: 1, 1
- Miscellaneous: 1, 1
- Biosynthesis of siderophore group nonribosomal peptides: 1, 1
- Squalene and cholesterol synthesis: 1, 1
- Vitamin A metabolism: 1, 2
- Carbon fixation in photosynthetic organisms: 1, 1
- Selenoamino acid metabolism: 1, 1
- Sulfur metabolism: 1, 1
- Unassigned: 1, 1
- Bile acid synthesis: 1, 2

Biomass reaction biomass390: 0.0030965 10-Formyltetrahydrofolate + 0.0030965 2-Demethylmenaquinone 8 + 0.0030965 5-Methyltetrahydrofolate + 0.0030965 acyl carrier protein + 0.025011 Peptidoglycan polymer (n subunits) + 0.0030965 Adenosylcobalamin + 0.42793 L-alanine + 0.0030965 S-Adenosyl-L-methionine + 0.2467 L-argininium(1+) + 0.20083 L-asparagine + 0.20083 L-aspartate(1-) + 40.1102 ATP + 0.0030965 calcium(2+) + 0.0030965 Chloride + 0.010648 cardiolipin (tetraoctadecanoyl, n-C18:0) + 0.010648 cardiolipin (14-methyl-hexadecanoyl, anteiso-C17) + 0.010648 cardiolipin (15-methyl-hexadecanoyl, iso-C17) + 0.0030965 Coenzyme A + 0.0030965 Co2+ + 0.025011 core oligosaccharide lipid A + 0.084104 CTP + 0.0030965 Cu2+ + 0.076146 L-cysteine + 0.014452 dATP + 0.017587 dCTP + 0.017587 dGTP + DNA replication + 0.014452 dTTP + 0.0030965 Flavin adenine dinucleotide oxidized + 0.0030965 Fe2+ + 0.0030965 Fe3+ + 0.21909 L-glutamine + 0.21909 L-glutamate(1-) + 0.50987 Glycine + 0.0030965 Reduced glutathione + 0.13541 GTP + 35.5403 Water + 0.079264 L-histidine + 0.2418 L-isoleucine + 0.0030965 potassium + 0.37539 L-leucine + 0.28544 L-lysinium(1+) + 0.1278 L-methionine + 0.0030965 magnesium + 0.0030965 Mn2+ + 0.0030965 Menaquinone 8 + 0.0030965 Nicotinamide adenine dinucleotide + 0.0030965 Nicotinamide adenine dinucleotide phosphate + 0.010648 phosphatidylethanolamine (dioctadecanoyl, n-C18:0) + 0.010648 Phosphatidylethanolamine (14-methyl-hexadecanoyl, anteiso-C17) + 0.010648 Phosphatidylethanolamine (15-methyl-hexadecanoyl, iso-C17) + 0.010648 Phosphatidylglycerol (dioctadecanoyl, n-C18:0) + 0.010648 Phosphatidylglycerol (14-methyl-hexadecanoyl, anteiso-C17) + 0.010648 Phosphatidylglycerol (15-methyl-hexadecanoyl, iso-C17) + 0.15452 L-phenylalanine + 0.0030965 Protoheme + 0.18435 L-proline + Protein biosynthesis + 0.0030965 Putrescine + 0.0030965 Pyridoxal 5-phosphate + 0.0030965 Ubiquinone-8 + 0.0030965 Riboflavin + RNA transcription + 0.17946 L-serine + 0.0030965 Siroheme + 0.0030965 sulfate + 0.0030965 Spermidine + 0.0030965 5,6,7,8-Tetrahydrofolate + 0.0030965 Thiamine diphosphate + 0.21107 L-threonine + 0.047202 L-tryptophan + 0.12068 L-tyrosine + 0.025011 Undecaprenyl diphosphate + 0.090832 UTP + 0.35223 L-valine + 0.0030965 Zinc => 0.025011 Peptidoglycan polymer (n-1 subunits) + 40 ADP + 0.0030965 apoprotein + Produced biomass + 0.0030965 Cobinamide + 0.0030965 5,6-Dimethylbenzimidazole + 40 proton + 39.9969 hydrogenphosphate + 0.4846 Diphosphate